One subsystem of gapfilled_cpd00006_c0 (C-CoMP-STC/GEM-mit1002), a genome-scale metabolic model of an organism or community that the file does not name: 7 reactions and 5 genes.
The model file names no subsystems; reactions are grouped by the subsystem or pathway that their identifiers have in BiGG, VMH, KEGG or MetaCyc, so a group may be only a fragment of its pathway.

- D-arabino-6-Phospho-hex-3-ulose <-> D-fructose-6-phosphate in the cytosol. D-arabino-hex-3-ulose-6-phosphate isomerase (EC 5.3.1.27), no gene assigned.
- ATP + D-fructose-6-phosphate -> ADP + H+ + D-fructose-1,6-bisphosphate in the cytosol. ATP:D-fructose-6-phosphate 1-phosphotransferase (EC 2.7.1.11), encoded by 1912.
- H2O + D-fructose-1,6-bisphosphate -> Phosphate + D-fructose-6-phosphate in the cytosol. D-Fructose-1,6-bisphosphate 1-phosphohydrolase (EC 3.1.3.11), encoded by 162.
- D-fructose-1,6-bisphosphate <-> Glycerone-phosphate + Glyceraldehyde3-phosphate in the cytosol. D-fructose-1,6-bisphosphate D-glyceraldehyde-3-phosphate-lyase (glycerone-phosphate-forming) (EC 4.1.2.13), encoded by 842.
- NAD + S-(Hydroxymethyl)glutathione <-> NADH + H+ + S-Formylglutathione in the cytosol. S-(hydroxymethyl)glutathione dehydrogenase (EC 1.-.-.-, 1.1.1.284), encoded by 2985.
- H2O + S-Formylglutathione <-> GSH + Formate + H+ in the cytosol. S-Formylglutathione hydrolase (EC 3.1.2.12), encoded by 3305.
- GSH + Formaldehyde <-> S-(Hydroxymethyl)glutathione in the cytosol. S-(hydroxymethyl)glutathione synthase (EC 4.4.1.22), no gene assigned.

Genes: 1912, 2985, 162, 842, 3305

Subsystem: Methane metabolism